Hyaluronan metabolism in Streptococcus pneumoniae GA16242
Subsystem of AGORA2 Streptococcus pneumoniae GA16242, a genome-scale metabolic model of Streptococcus pneumoniae GA16242, version 2.01. It holds 3 reactions.

reaction | equation | compartment | EC | gene rule | PMID
GLCAASE8e: beta-glucuronidase, hyaluronan degradation | H2O + hyaluronan => D-glucuronate + hyaluronan degradation product 1 | extracellular space | 3.2.1.31 | - | -
NACHEX27e: beta-N-acetylhexosaminidase, hyaluronan degradation | H2O + hyaluronan degradation product 1 => N-acetyl-D-glucosamine + hyaluronan biosynthesis, precursor 1 | extracellular space | 3.2.1.52 | - | -
GLCAASE9e: beta-glucuronidase, hyaluronan degradation | 2 H2O + hyaluronan biosynthesis, precursor 1 => N-acetyl-D-glucosamine + D-glucuronate | extracellular space | 3.2.1.31 | - | -